modelKMX_Glucoseoxidase (edkerk/pcSecYeastSpecies): Reactions with no subsystem (part 55 of 106)
Organism: an organism or community that the file does not name
17130 reactions and 738 genes.

12294. KLMA_20272 signal peptide recognition
   KLMA 20272 peptide -> KLMA 20272 translocate 1  (cytoplasm)

12295. KLMA_20272 signal peptide recognition
   KLMA 20272 translocate 1 -> KLMA 20272 translocate 2  (cytoplasm)

12296. Biding of KLMA_20272-SRPC-SRC to the translocator SEC61C SRCPC and SRC dissociation
   2 H2O + 2 GTP + KLMA 20272 translocate 2 -> H+ + 2 phosphate + 2 GDP + KLMA 20272 translocate 3  (cytoplasm)

12297. Biding of KLMA_20272-SRPC-SRC to the translocator SEC61C alternative SRCPC and SRC dissociation
   2 H2O + 2 GTP + KLMA 20272 translocate 2 -> H+ + 2 phosphate + 2 GDP + KLMA 20272 translocate 3  (cytoplasm)

12298. KLMA_20276 folding into c
   KLMA 20276 peptide -> KLMA 20276 folding  (cytoplasm)

12299. KLMA_20276 Misfolding
   KLMA 20276 folding -> KLMA 20276 misfolding  (cytoplasm)

12300. KLMA_20276 Misfolding
   KLMA 20276 misfolding -> KLMA 20276 subunit  (cytoplasm)

12301. r_KLMA_20276_subunit_degradation
   799 ATP + 799 H2O + KLMA 20276 subunit -> 799 H+ + 799 ADP + 799 phosphate + 31 L-glycine + 49 L-serine + 45 L-glutamate + 27 L-glutamine + 41 L-aspartate + 30 L-alanine + 29 L-asparagine + 25 L-arginine + 28 L-threonine + 12 L-cysteine + 13 L-tryptophan + 13 L-methionine + 66 L-leucine + 35 L-valine + 38 L-isoleucine + 35 L-lysine + 35 L-proline + 17 L-histidine + 25 L-phenylalanine + 22 L-tyrosine  (cytoplasm)

12302. KLMA_20284 signal peptide recognition
   KLMA 20284 peptide -> KLMA 20284 translocate 1  (cytoplasm)

12303. KLMA_20284 signal peptide recognition
   KLMA 20284 translocate 1 -> KLMA 20284 translocate 2  (cytoplasm)

12304. Biding of KLMA_20284-SRPC-SRC to the translocator SEC61C SRCPC and SRC dissociation
   2 H2O + 2 GTP + KLMA 20284 translocate 2 -> H+ + 2 phosphate + 2 GDP + KLMA 20284 translocate 3  (cytoplasm)

12305. Biding of KLMA_20284-SRPC-SRC to the translocator SEC61C alternative SRCPC and SRC dissociation
   2 H2O + 2 GTP + KLMA 20284 translocate 2 -> H+ + 2 phosphate + 2 GDP + KLMA 20284 translocate 3  (cytoplasm)

12306. KLMA_20288 folding into c
   KLMA 20288 peptide -> KLMA 20288 folding  (cytoplasm)

12307. KLMA_20288 Misfolding
   KLMA 20288 folding -> KLMA 20288 misfolding  (cytoplasm)

12308. KLMA_20288 Misfolding
   KLMA 20288 misfolding -> KLMA 20288 subunit  (cytoplasm)

12309. r_KLMA_20288_subunit_degradation
   640 ATP + 640 H2O + KLMA 20288 subunit -> 640 H+ + 640 ADP + 640 phosphate + 34 L-glycine + 35 L-serine + 31 L-glutamate + 11 L-glutamine + 36 L-aspartate + 34 L-alanine + 22 L-asparagine + 13 L-arginine + 32 L-threonine + 2 L-cysteine + 4 L-tryptophan + 7 L-methionine + 49 L-leucine + 38 L-valine + 41 L-isoleucine + 42 L-lysine + 20 L-proline + 13 L-histidine + 16 L-phenylalanine + 14 L-tyrosine  (cytoplasm)

12310. KLMA_20290 folding into c
   KLMA 20290 peptide -> KLMA 20290 folding  (cytoplasm)

12311. KLMA_20290 Misfolding
   KLMA 20290 folding -> KLMA 20290 misfolding  (cytoplasm)

12312. KLMA_20290 Misfolding
   KLMA 20290 misfolding -> KLMA 20290 subunit  (cytoplasm)

12313. r_KLMA_20290_subunit_degradation
   445 ATP + 445 H2O + KLMA 20290 subunit -> 445 H+ + 445 ADP + 445 phosphate + 28 L-glycine + 19 L-serine + 22 L-glutamate + 7 L-glutamine + 22 L-aspartate + 33 L-alanine + 8 L-asparagine + 19 L-arginine + 9 L-threonine + 9 L-cysteine + 2 L-tryptophan + 8 L-methionine + 33 L-leucine + 21 L-valine + 27 L-isoleucine + 20 L-lysine + 19 L-proline + 10 L-histidine + 14 L-phenylalanine + 14 L-tyrosine  (cytoplasm)

12314. KLMA_20296 folding into c
   KLMA 20296 peptide -> KLMA 20296 folding  (cytoplasm)

12315. KLMA_20296 Misfolding
   KLMA 20296 folding -> KLMA 20296 misfolding  (cytoplasm)

12316. KLMA_20296 Misfolding
   KLMA 20296 misfolding -> KLMA 20296 subunit  (cytoplasm)

12317. r_KLMA_20296_subunit_degradation
   462 ATP + 462 H2O + KLMA 20296 subunit -> 462 H+ + 462 ADP + 462 phosphate + 24 L-glycine + 36 L-serine + 19 L-glutamate + 7 L-glutamine + 23 L-aspartate + 24 L-alanine + 14 L-asparagine + 19 L-arginine + 26 L-threonine + 3 L-cysteine + 3 L-tryptophan + 9 L-methionine + 21 L-leucine + 23 L-valine + 31 L-isoleucine + 23 L-lysine + 17 L-proline + 9 L-histidine + 12 L-phenylalanine + 14 L-tyrosine  (cytoplasm)

12318. KLMA_20304 folding into c
   KLMA 20304 peptide -> KLMA 20304 folding  (cytoplasm)

12319. KLMA_20304 Misfolding
   KLMA 20304 folding -> KLMA 20304 misfolding  (cytoplasm)

12320. KLMA_20304 Misfolding
   KLMA 20304 misfolding -> KLMA 20304 subunit  (cytoplasm)

12321. r_KLMA_20304_subunit_degradation
   464 ATP + 464 H2O + KLMA 20304 subunit -> 464 H+ + 464 ADP + 464 phosphate + 28 L-glycine + 38 L-serine + 14 L-glutamate + 21 L-glutamine + 18 L-aspartate + 25 L-alanine + 12 L-asparagine + 6 L-arginine + 25 L-threonine + 4 L-cysteine + 3 L-tryptophan + 5 L-methionine + 36 L-leucine + 34 L-valine + 24 L-isoleucine + 25 L-lysine + 11 L-proline + 7 L-histidine + 13 L-phenylalanine + 9 L-tyrosine  (cytoplasm)

12322. KLMA_20305 folding into c
   KLMA 20305 peptide -> KLMA 20305 folding  (cytoplasm)

12323. KLMA_20305 Misfolding
   KLMA 20305 folding -> KLMA 20305 misfolding  (cytoplasm)

12324. KLMA_20305 Misfolding
   KLMA 20305 misfolding -> KLMA 20305 subunit  (cytoplasm)

12325. r_KLMA_20305_subunit_degradation
   609 ATP + 609 H2O + KLMA 20305 subunit -> 609 H+ + 609 ADP + 609 phosphate + 36 L-glycine + 28 L-serine + 34 L-glutamate + 17 L-glutamine + 22 L-aspartate + 38 L-alanine + 19 L-asparagine + 23 L-arginine + 24 L-threonine + 4 L-cysteine + 2 L-tryptophan + 12 L-methionine + 39 L-leucine + 32 L-valine + 29 L-isoleucine + 33 L-lysine + 26 L-proline + 13 L-histidine + 18 L-phenylalanine + 21 L-tyrosine  (cytoplasm)

12326. KLMA_20308_Post_translation_PSTA_sec_RAC_complex
   KLMA 20308 peptide -> KLMA 20308 translocate 1  (cytoplasm)

12327. KLMA_20308_Post_translation_PSTA_sec_Ssa1_Ydj1_Snl1_complex
   ATP + H2O + KLMA 20308 translocate 1 -> H+ + ADP + phosphate + KLMA 20308 translocate 2  (cytoplasm)

12328. KLMA_20308_Post_translation_PSTA_sec_SEC61SEC63C_complex
   KLMA 20308 translocate 2 -> KLMA 20308 translocate 3  (cytoplasm)

12329. KLMA_20319 signal peptide recognition
   KLMA 20319 peptide -> KLMA 20319 translocate 1  (cytoplasm)

12330. KLMA_20319 signal peptide recognition
   KLMA 20319 translocate 1 -> KLMA 20319 translocate 2  (cytoplasm)

12331. Biding of KLMA_20319-SRPC-SRC to the translocator SEC61C SRCPC and SRC dissociation
   2 H2O + 2 GTP + KLMA 20319 translocate 2 -> H+ + 2 phosphate + 2 GDP + KLMA 20319 translocate 3  (cytoplasm)

12332. Biding of KLMA_20319-SRPC-SRC to the translocator SEC61C alternative SRCPC and SRC dissociation
   2 H2O + 2 GTP + KLMA 20319 translocate 2 -> H+ + 2 phosphate + 2 GDP + KLMA 20319 translocate 3  (cytoplasm)

12333. KLMA_20323_Post_translation_PSTA_sec_RAC_complex
   KLMA 20323 peptide -> KLMA 20323 translocate 1  (cytoplasm)

12334. KLMA_20323_Post_translation_PSTA_sec_Ssa1_Ydj1_Snl1_complex
   ATP + H2O + KLMA 20323 translocate 1 -> H+ + ADP + phosphate + KLMA 20323 translocate 2  (cytoplasm)

12335. KLMA_20323_Post_translation_PSTA_sec_SEC61SEC63C_complex
   KLMA 20323 translocate 2 -> KLMA 20323 translocate 3  (cytoplasm)

12336. KLMA_20326_Post_translation_PSTA_sec_RAC_complex
   KLMA 20326 peptide -> KLMA 20326 translocate 1  (cytoplasm)

12337. KLMA_20326_Post_translation_PSTA_sec_Ssa1_Ydj1_Snl1_complex
   ATP + H2O + KLMA 20326 translocate 1 -> H+ + ADP + phosphate + KLMA 20326 translocate 2  (cytoplasm)

12338. KLMA_20326_Post_translation_PSTA_sec_SEC61SEC63C_complex
   KLMA 20326 translocate 2 -> KLMA 20326 translocate 3  (cytoplasm)

12339. KLMA_20331 folding into c
   KLMA 20331 peptide -> KLMA 20331 folding  (cytoplasm)

12340. KLMA_20331 Misfolding
   KLMA 20331 folding -> KLMA 20331 misfolding  (cytoplasm)

12341. KLMA_20331 Misfolding
   KLMA 20331 misfolding -> KLMA 20331 subunit  (cytoplasm)

12342. r_KLMA_20331_subunit_degradation
   483 ATP + 483 H2O + KLMA 20331 subunit -> 483 H+ + 483 ADP + 483 phosphate + 16 L-glycine + 21 L-serine + 34 L-glutamate + 16 L-glutamine + 19 L-aspartate + 22 L-alanine + 19 L-asparagine + 17 L-arginine + 19 L-threonine + 6 L-cysteine + 7 L-tryptophan + 7 L-methionine + 37 L-leucine + 21 L-valine + 9 L-isoleucine + 30 L-lysine + 27 L-proline + 12 L-histidine + 18 L-phenylalanine + 16 L-tyrosine  (cytoplasm)

12343. KLMA_20332 folding into c
   KLMA 20332 peptide -> KLMA 20332 folding  (cytoplasm)

12344. KLMA_20332 Misfolding
   KLMA 20332 folding -> KLMA 20332 misfolding  (cytoplasm)

12345. KLMA_20332 Misfolding
   KLMA 20332 misfolding -> KLMA 20332 subunit  (cytoplasm)

12346. r_KLMA_20332_subunit_degradation
   898 ATP + 898 H2O + KLMA 20332 subunit -> 898 H+ + 898 ADP + 898 phosphate + 52 L-glycine + 39 L-serine + 42 L-glutamate + 14 L-glutamine + 51 L-aspartate + 43 L-alanine + 38 L-asparagine + 19 L-arginine + 53 L-threonine + 14 L-cysteine + 6 L-tryptophan + 9 L-methionine + 58 L-leucine + 49 L-valine + 37 L-isoleucine + 50 L-lysine + 38 L-proline + 14 L-histidine + 33 L-phenylalanine + 33 L-tyrosine  (cytoplasm)

12347. KLMA_20333 folding into c
   KLMA 20333 peptide -> KLMA 20333 folding  (cytoplasm)

12348. KLMA_20333 Misfolding
   KLMA 20333 folding -> KLMA 20333 misfolding  (cytoplasm)

12349. KLMA_20333 Misfolding
   KLMA 20333 misfolding -> KLMA 20333 subunit  (cytoplasm)

12350. r_KLMA_20333_subunit_degradation
   657 ATP + 657 H2O + KLMA 20333 subunit -> 657 H+ + 657 ADP + 657 phosphate + 36 L-glycine + 38 L-serine + 36 L-glutamate + 16 L-glutamine + 26 L-aspartate + 32 L-alanine + 26 L-asparagine + 13 L-arginine + 26 L-threonine + 13 L-cysteine + 3 L-tryptophan + 10 L-methionine + 50 L-leucine + 37 L-valine + 30 L-isoleucine + 38 L-lysine + 24 L-proline + 7 L-histidine + 25 L-phenylalanine + 21 L-tyrosine  (cytoplasm)

12351. KLMA_20354 folding into c
   KLMA 20354 peptide -> KLMA 20354 folding  (cytoplasm)

12352. KLMA_20354 Misfolding
   KLMA 20354 folding -> KLMA 20354 misfolding  (cytoplasm)

12353. KLMA_20354 Misfolding
   KLMA 20354 misfolding -> KLMA 20354 subunit  (cytoplasm)

12354. r_KLMA_20354_subunit_degradation
   507 ATP + 507 H2O + KLMA 20354 subunit -> 507 H+ + 507 ADP + 507 phosphate + 29 L-glycine + 31 L-serine + 21 L-glutamate + 13 L-glutamine + 20 L-aspartate + 44 L-alanine + 20 L-asparagine + 12 L-arginine + 25 L-threonine + 2 L-tryptophan + 4 L-methionine + 39 L-leucine + 30 L-valine + 25 L-isoleucine + 21 L-lysine + 17 L-proline + 14 L-histidine + 13 L-phenylalanine + 11 L-tyrosine  (cytoplasm)

12355. KLMA_20366 signal peptide recognition
   KLMA 20366 peptide -> KLMA 20366 translocate 1  (cytoplasm)

12356. KLMA_20366 signal peptide recognition
   KLMA 20366 translocate 1 -> KLMA 20366 translocate 2  (cytoplasm)

12357. Biding of KLMA_20366-SRPC-SRC to the translocator SEC61C SRCPC and SRC dissociation
   2 H2O + 2 GTP + KLMA 20366 translocate 2 -> H+ + 2 phosphate + 2 GDP + KLMA 20366 translocate 3  (cytoplasm)

12358. Biding of KLMA_20366-SRPC-SRC to the translocator SEC61C alternative SRCPC and SRC dissociation
   2 H2O + 2 GTP + KLMA 20366 translocate 2 -> H+ + 2 phosphate + 2 GDP + KLMA 20366 translocate 3  (cytoplasm)

12359. KLMA_20368_Post_translation_PSTA_sec_RAC_complex
   KLMA 20368 peptide -> KLMA 20368 translocate 1  (cytoplasm)

12360. KLMA_20368_Post_translation_PSTA_sec_Ssa1_Ydj1_Snl1_complex
   ATP + H2O + KLMA 20368 translocate 1 -> H+ + ADP + phosphate + KLMA 20368 translocate 2  (cytoplasm)

12361. KLMA_20368_Post_translation_PSTA_sec_SEC61SEC63C_complex
   KLMA 20368 translocate 2 -> KLMA 20368 translocate 3  (cytoplasm)

12362. KLMA_20370 folding into c
   KLMA 20370 peptide -> KLMA 20370 folding  (cytoplasm)

12363. KLMA_20370 Misfolding
   KLMA 20370 folding -> KLMA 20370 misfolding  (cytoplasm)

12364. KLMA_20370 Misfolding
   KLMA 20370 misfolding -> KLMA 20370 subunit  (cytoplasm)

12365. r_KLMA_20370_subunit_degradation
   633 ATP + 633 H2O + KLMA 20370 subunit -> 633 H+ + 633 ADP + 633 phosphate + 30 L-glycine + 38 L-serine + 37 L-glutamate + 23 L-glutamine + 25 L-aspartate + 30 L-alanine + 28 L-asparagine + 15 L-arginine + 26 L-threonine + 2 L-cysteine + 6 L-tryptophan + 5 L-methionine + 52 L-leucine + 26 L-valine + 31 L-isoleucine + 37 L-lysine + 25 L-proline + 7 L-histidine + 29 L-phenylalanine + 16 L-tyrosine  (cytoplasm)

12366. KLMA_20377 folding into c
   KLMA 20377 peptide -> KLMA 20377 folding  (cytoplasm)

12367. KLMA_20377 Misfolding
   KLMA 20377 folding -> KLMA 20377 misfolding  (cytoplasm)

12368. KLMA_20377 Misfolding
   KLMA 20377 misfolding -> KLMA 20377 subunit  (cytoplasm)

12369. r_KLMA_20377_subunit_degradation
   351 ATP + 351 H2O + KLMA 20377 subunit -> 351 H+ + 351 ADP + 351 phosphate + 18 L-glycine + 13 L-serine + 15 L-glutamate + 10 L-glutamine + 22 L-aspartate + 19 L-alanine + 10 L-asparagine + 10 L-arginine + 20 L-threonine + 5 L-cysteine + 3 L-tryptophan + 5 L-methionine + 22 L-leucine + 18 L-valine + 17 L-isoleucine + 19 L-lysine + 13 L-proline + 8 L-histidine + 17 L-phenylalanine + 7 L-tyrosine  (cytoplasm)

12370. KLMA_20402 signal peptide recognition
   KLMA 20402 peptide -> KLMA 20402 translocate 1  (cytoplasm)

12371. KLMA_20402 signal peptide recognition
   KLMA 20402 translocate 1 -> KLMA 20402 translocate 2  (cytoplasm)

12372. Biding of KLMA_20402-SRPC-SRC to the translocator SEC61C SRCPC and SRC dissociation
   2 H2O + 2 GTP + KLMA 20402 translocate 2 -> H+ + 2 phosphate + 2 GDP + KLMA 20402 translocate 3  (cytoplasm)

12373. Biding of KLMA_20402-SRPC-SRC to the translocator SEC61C alternative SRCPC and SRC dissociation
   2 H2O + 2 GTP + KLMA 20402 translocate 2 -> H+ + 2 phosphate + 2 GDP + KLMA 20402 translocate 3  (cytoplasm)

12374. KLMA_20405 signal peptide recognition
   KLMA 20405 peptide -> KLMA 20405 translocate 1  (cytoplasm)

12375. KLMA_20405 signal peptide recognition
   KLMA 20405 translocate 1 -> KLMA 20405 translocate 2  (cytoplasm)

12376. Biding of KLMA_20405-SRPC-SRC to the translocator SEC61C SRCPC and SRC dissociation
   2 H2O + 2 GTP + KLMA 20405 translocate 2 -> H+ + 2 phosphate + 2 GDP + KLMA 20405 translocate 3  (cytoplasm)

12377. Biding of KLMA_20405-SRPC-SRC to the translocator SEC61C alternative SRCPC and SRC dissociation
   2 H2O + 2 GTP + KLMA 20405 translocate 2 -> H+ + 2 phosphate + 2 GDP + KLMA 20405 translocate 3  (cytoplasm)

12378. KLMA_20407 folding into c
   KLMA 20407 peptide -> KLMA 20407 folding  (cytoplasm)

12379. KLMA_20407 Misfolding
   KLMA 20407 folding -> KLMA 20407 misfolding  (cytoplasm)

12380. KLMA_20407 Misfolding
   KLMA 20407 misfolding -> KLMA 20407 subunit  (cytoplasm)

12381. r_KLMA_20407_subunit_degradation
   209 ATP + 209 H2O + KLMA 20407 subunit -> 209 H+ + 209 ADP + 209 phosphate + 13 L-glycine + 12 L-serine + 14 L-glutamate + 6 L-glutamine + 6 L-aspartate + 5 L-alanine + 9 L-asparagine + L-arginine + 3 L-threonine + 4 L-cysteine + L-tryptophan + 2 L-methionine + 15 L-leucine + 15 L-valine + 5 L-isoleucine + 21 L-lysine + 9 L-proline + L-histidine + 13 L-phenylalanine + 7 L-tyrosine  (cytoplasm)

12382. KLMA_20413 folding into c
   KLMA 20413 peptide -> KLMA 20413 folding  (cytoplasm)

12383. KLMA_20413 Misfolding
   KLMA 20413 folding -> KLMA 20413 misfolding  (cytoplasm)

12384. KLMA_20413 Misfolding
   KLMA 20413 misfolding -> KLMA 20413 subunit  (cytoplasm)

12385. r_KLMA_20413_subunit_degradation
   717 ATP + 717 H2O + KLMA 20413 subunit -> 717 H+ + 717 ADP + 717 phosphate + 52 L-glycine + 32 L-serine + 37 L-glutamate + 16 L-glutamine + 38 L-aspartate + 42 L-alanine + 23 L-asparagine + 20 L-arginine + 31 L-threonine + 9 L-cysteine + 5 L-tryptophan + 7 L-methionine + 48 L-leucine + 44 L-valine + 30 L-isoleucine + 42 L-lysine + 22 L-proline + 9 L-histidine + 24 L-phenylalanine + 22 L-tyrosine  (cytoplasm)

12386. KLMA_20414 folding into c
   KLMA 20414 peptide -> KLMA 20414 folding  (cytoplasm)

12387. KLMA_20414 Misfolding
   KLMA 20414 folding -> KLMA 20414 misfolding  (cytoplasm)

12388. KLMA_20414 Misfolding
   KLMA 20414 misfolding -> KLMA 20414 subunit  (cytoplasm)

12389. r_KLMA_20414_subunit_degradation
   473 ATP + 473 H2O + KLMA 20414 subunit -> 473 H+ + 473 ADP + 473 phosphate + 31 L-glycine + 21 L-serine + 21 L-glutamate + 16 L-glutamine + 23 L-aspartate + 32 L-alanine + 15 L-asparagine + 15 L-arginine + 21 L-threonine + 7 L-cysteine + L-tryptophan + 9 L-methionine + 33 L-leucine + 27 L-valine + 23 L-isoleucine + 26 L-lysine + 18 L-proline + 9 L-histidine + 11 L-phenylalanine + 6 L-tyrosine  (cytoplasm)

12390. KLMA_20423 signal peptide recognition
   KLMA 20423 peptide -> KLMA 20423 translocate 1  (cytoplasm)

12391. KLMA_20423 signal peptide recognition
   KLMA 20423 translocate 1 -> KLMA 20423 translocate 2  (cytoplasm)

12392. Biding of KLMA_20423-SRPC-SRC to the translocator SEC61C SRCPC and SRC dissociation
   2 H2O + 2 GTP + KLMA 20423 translocate 2 -> H+ + 2 phosphate + 2 GDP + KLMA 20423 translocate 3  (cytoplasm)

12393. Biding of KLMA_20423-SRPC-SRC to the translocator SEC61C alternative SRCPC and SRC dissociation
   2 H2O + 2 GTP + KLMA 20423 translocate 2 -> H+ + 2 phosphate + 2 GDP + KLMA 20423 translocate 3  (cytoplasm)

12394. KLMA_20424 signal peptide recognition
   KLMA 20424 peptide -> KLMA 20424 translocate 1  (cytoplasm)

12395. KLMA_20424 signal peptide recognition
   KLMA 20424 translocate 1 -> KLMA 20424 translocate 2  (cytoplasm)

12396. Biding of KLMA_20424-SRPC-SRC to the translocator SEC61C SRCPC and SRC dissociation
   2 H2O + 2 GTP + KLMA 20424 translocate 2 -> H+ + 2 phosphate + 2 GDP + KLMA 20424 translocate 3  (cytoplasm)

12397. Biding of KLMA_20424-SRPC-SRC to the translocator SEC61C alternative SRCPC and SRC dissociation
   2 H2O + 2 GTP + KLMA 20424 translocate 2 -> H+ + 2 phosphate + 2 GDP + KLMA 20424 translocate 3  (cytoplasm)

12398. KLMA_20431 folding into c
   KLMA 20431 peptide -> KLMA 20431 folding  (cytoplasm)

12399. KLMA_20431 Misfolding
   KLMA 20431 folding -> KLMA 20431 misfolding  (cytoplasm)

12400. KLMA_20431 Misfolding
   KLMA 20431 misfolding -> KLMA 20431 subunit  (cytoplasm)

12401. r_KLMA_20431_subunit_degradation
   586 ATP + 586 H2O + KLMA 20431 subunit -> 586 H+ + 586 ADP + 586 phosphate + 33 L-glycine + 35 L-serine + 31 L-glutamate + 14 L-glutamine + 25 L-aspartate + 21 L-alanine + 23 L-asparagine + 22 L-arginine + 34 L-threonine + 5 L-cysteine + 5 L-tryptophan + 7 L-methionine + 51 L-leucine + 16 L-valine + 31 L-isoleucine + 29 L-lysine + 21 L-proline + 9 L-histidine + 17 L-phenylalanine + 23 L-tyrosine  (cytoplasm)

12402. KLMA_20433_Post_translation_PSTA_sec_RAC_complex
   KLMA 20433 peptide -> KLMA 20433 translocate 1  (cytoplasm)

12403. KLMA_20433_Post_translation_PSTA_sec_Ssa1_Ydj1_Snl1_complex
   ATP + H2O + KLMA 20433 translocate 1 -> H+ + ADP + phosphate + KLMA 20433 translocate 2  (cytoplasm)

12404. KLMA_20433_Post_translation_PSTA_sec_SEC61SEC63C_complex
   KLMA 20433 translocate 2 -> KLMA 20433 translocate 3  (cytoplasm)

12405. KLMA_20447 folding into c
   KLMA 20447 peptide -> KLMA 20447 folding  (cytoplasm)

12406. KLMA_20447 Misfolding
   KLMA 20447 folding -> KLMA 20447 misfolding  (cytoplasm)

12407. KLMA_20447 Misfolding
   KLMA 20447 misfolding -> KLMA 20447 subunit  (cytoplasm)

12408. r_KLMA_20447_subunit_degradation
   664 ATP + 664 H2O + KLMA 20447 subunit -> 664 H+ + 664 ADP + 664 phosphate + 10 L-glycine + 37 L-serine + 47 L-glutamate + 18 L-glutamine + 41 L-aspartate + 19 L-alanine + 29 L-asparagine + 18 L-arginine + 24 L-threonine + 5 L-cysteine + 5 L-tryptophan + 10 L-methionine + 48 L-leucine + 27 L-valine + 49 L-isoleucine + 35 L-lysine + 23 L-proline + 12 L-histidine + 29 L-phenylalanine + 26 L-tyrosine  (cytoplasm)

12409. KLMA_20454 folding into c
   KLMA 20454 peptide -> KLMA 20454 folding  (cytoplasm)

12410. KLMA_20454 Misfolding
   KLMA 20454 folding -> KLMA 20454 misfolding  (cytoplasm)

12411. KLMA_20454 Misfolding
   KLMA 20454 misfolding -> KLMA 20454 subunit  (cytoplasm)

12412. r_KLMA_20454_subunit_degradation
   517 ATP + 517 H2O + KLMA 20454 subunit -> 517 H+ + 517 ADP + 517 phosphate + 27 L-glycine + 41 L-serine + 16 L-glutamate + 19 L-glutamine + 22 L-aspartate + 34 L-alanine + 16 L-asparagine + 5 L-arginine + 21 L-threonine + 7 L-cysteine + 4 L-tryptophan + 6 L-methionine + 41 L-leucine + 30 L-valine + 26 L-isoleucine + 25 L-lysine + 21 L-proline + 13 L-histidine + 16 L-phenylalanine + 9 L-tyrosine  (cytoplasm)

12413. KLMA_20459 folding into c
   KLMA 20459 peptide -> KLMA 20459 folding  (cytoplasm)

12414. KLMA_20459 Misfolding
   KLMA 20459 folding -> KLMA 20459 misfolding  (cytoplasm)

12415. KLMA_20459 Misfolding
   KLMA 20459 misfolding -> KLMA 20459 subunit  (cytoplasm)

12416. r_KLMA_20459_subunit_degradation
   832 ATP + 832 H2O + KLMA 20459 subunit -> 832 H+ + 832 ADP + 832 phosphate + 47 L-glycine + 38 L-serine + 56 L-glutamate + 24 L-glutamine + 44 L-aspartate + 60 L-alanine + 30 L-asparagine + 29 L-arginine + 50 L-threonine + 5 L-cysteine + L-tryptophan + 9 L-methionine + 49 L-leucine + 45 L-valine + 37 L-isoleucine + 47 L-lysine + 28 L-proline + 5 L-histidine + 24 L-phenylalanine + 13 L-tyrosine  (cytoplasm)

12417. KLMA_20462_Post_translation_PSTA_sec_RAC_complex
   KLMA 20462 peptide -> KLMA 20462 translocate 1  (cytoplasm)

12418. KLMA_20462_Post_translation_PSTA_sec_Ssa1_Ydj1_Snl1_complex
   ATP + H2O + KLMA 20462 translocate 1 -> H+ + ADP + phosphate + KLMA 20462 translocate 2  (cytoplasm)

12419. KLMA_20462_Post_translation_PSTA_sec_SEC61SEC63C_complex
   KLMA 20462 translocate 2 -> KLMA 20462 translocate 3  (cytoplasm)

12420. KLMA_20468 signal peptide recognition
   KLMA 20468 peptide -> KLMA 20468 translocate 1  (cytoplasm)

12421. KLMA_20468 signal peptide recognition
   KLMA 20468 translocate 1 -> KLMA 20468 translocate 2  (cytoplasm)

12422. Biding of KLMA_20468-SRPC-SRC to the translocator SEC61C SRCPC and SRC dissociation
   2 H2O + 2 GTP + KLMA 20468 translocate 2 -> H+ + 2 phosphate + 2 GDP + KLMA 20468 translocate 3  (cytoplasm)

12423. Biding of KLMA_20468-SRPC-SRC to the translocator SEC61C alternative SRCPC and SRC dissociation
   2 H2O + 2 GTP + KLMA 20468 translocate 2 -> H+ + 2 phosphate + 2 GDP + KLMA 20468 translocate 3  (cytoplasm)

12424. KLMA_20471 signal peptide recognition
   KLMA 20471 peptide -> KLMA 20471 translocate 1  (cytoplasm)

12425. KLMA_20471 signal peptide recognition
   KLMA 20471 translocate 1 -> KLMA 20471 translocate 2  (cytoplasm)

12426. Biding of KLMA_20471-SRPC-SRC to the translocator SEC61C SRCPC and SRC dissociation
   2 H2O + 2 GTP + KLMA 20471 translocate 2 -> H+ + 2 phosphate + 2 GDP + KLMA 20471 translocate 3  (cytoplasm)

12427. Biding of KLMA_20471-SRPC-SRC to the translocator SEC61C alternative SRCPC and SRC dissociation
   2 H2O + 2 GTP + KLMA 20471 translocate 2 -> H+ + 2 phosphate + 2 GDP + KLMA 20471 translocate 3  (cytoplasm)

12428. KLMA_20473 folding into c
   KLMA 20473 peptide -> KLMA 20473 folding  (cytoplasm)

12429. KLMA_20473 Misfolding
   KLMA 20473 folding -> KLMA 20473 misfolding  (cytoplasm)

12430. KLMA_20473 Misfolding
   KLMA 20473 misfolding -> KLMA 20473 subunit  (cytoplasm)

12431. r_KLMA_20473_subunit_degradation
   2672 ATP + 2672 H2O + KLMA 20473 subunit -> 2672 H+ + 2672 ADP + 2672 phosphate + 92 L-glycine + 205 L-serine + 140 L-glutamate + 83 L-glutamine + 125 L-aspartate + 83 L-alanine + 150 L-asparagine + 95 L-arginine + 131 L-threonine + 27 L-cysteine + 19 L-tryptophan + 56 L-methionine + 178 L-leucine + 104 L-valine + 128 L-isoleucine + 166 L-lysine + 80 L-proline + 46 L-histidine + 88 L-phenylalanine + 61 L-tyrosine  (cytoplasm)

12432. KLMA_20483 folding into c
   KLMA 20483 peptide -> KLMA 20483 folding  (cytoplasm)

12433. KLMA_20483 Misfolding
   KLMA 20483 folding -> KLMA 20483 misfolding  (cytoplasm)

12434. KLMA_20483 Misfolding
   KLMA 20483 misfolding -> KLMA 20483 subunit  (cytoplasm)

12435. r_KLMA_20483_subunit_degradation
   470 ATP + 470 H2O + KLMA 20483 subunit -> 470 H+ + 470 ADP + 470 phosphate + 30 L-glycine + 27 L-serine + 26 L-glutamate + 6 L-glutamine + 20 L-aspartate + 37 L-alanine + 16 L-asparagine + 13 L-arginine + 16 L-threonine + 2 L-cysteine + 4 L-tryptophan + 7 L-methionine + 42 L-leucine + 29 L-valine + 23 L-isoleucine + 23 L-lysine + 22 L-proline + 6 L-histidine + 9 L-phenylalanine + 5 L-tyrosine  (cytoplasm)

12436. KLMA_20485 signal peptide recognition
   KLMA 20485 peptide -> KLMA 20485 translocate 1  (cytoplasm)

12437. KLMA_20485 signal peptide recognition
   KLMA 20485 translocate 1 -> KLMA 20485 translocate 2  (cytoplasm)

12438. Biding of KLMA_20485-SRPC-SRC to the translocator SEC61C SRCPC and SRC dissociation
   2 H2O + 2 GTP + KLMA 20485 translocate 2 -> H+ + 2 phosphate + 2 GDP + KLMA 20485 translocate 3  (cytoplasm)

12439. Biding of KLMA_20485-SRPC-SRC to the translocator SEC61C alternative SRCPC and SRC dissociation
   2 H2O + 2 GTP + KLMA 20485 translocate 2 -> H+ + 2 phosphate + 2 GDP + KLMA 20485 translocate 3  (cytoplasm)

12440. KLMA_20490 signal peptide recognition
   KLMA 20490 peptide -> KLMA 20490 translocate 1  (cytoplasm)

12441. KLMA_20490 signal peptide recognition
   KLMA 20490 translocate 1 -> KLMA 20490 translocate 2  (cytoplasm)

12442. Biding of KLMA_20490-SRPC-SRC to the translocator SEC61C SRCPC and SRC dissociation
   2 H2O + 2 GTP + KLMA 20490 translocate 2 -> H+ + 2 phosphate + 2 GDP + KLMA 20490 translocate 3  (cytoplasm)

12443. Biding of KLMA_20490-SRPC-SRC to the translocator SEC61C alternative SRCPC and SRC dissociation
   2 H2O + 2 GTP + KLMA 20490 translocate 2 -> H+ + 2 phosphate + 2 GDP + KLMA 20490 translocate 3  (cytoplasm)

12444. KLMA_20493 folding into c
   KLMA 20493 peptide -> KLMA 20493 folding  (cytoplasm)

12445. KLMA_20493 Misfolding
   KLMA 20493 folding -> KLMA 20493 misfolding  (cytoplasm)

12446. KLMA_20493 Misfolding
   KLMA 20493 misfolding -> KLMA 20493 subunit  (cytoplasm)

12447. r_KLMA_20493_subunit_degradation
   773 ATP + 773 H2O + KLMA 20493 subunit -> 773 H+ + 773 ADP + 773 phosphate + 30 L-glycine + 35 L-serine + 54 L-glutamate + 18 L-glutamine + 29 L-aspartate + 35 L-alanine + 37 L-asparagine + 23 L-arginine + 37 L-threonine + 9 L-cysteine + 4 L-tryptophan + 8 L-methionine + 60 L-leucine + 32 L-valine + 49 L-isoleucine + 45 L-lysine + 31 L-proline + 14 L-histidine + 23 L-phenylalanine + 23 L-tyrosine  (cytoplasm)

12448. KLMA_20505_Post_translation_PSTA_sec_RAC_complex
   KLMA 20505 peptide -> KLMA 20505 translocate 1  (cytoplasm)

12449. KLMA_20505_Post_translation_PSTA_sec_Ssa1_Ydj1_Snl1_complex
   ATP + H2O + KLMA 20505 translocate 1 -> H+ + ADP + phosphate + KLMA 20505 translocate 2  (cytoplasm)

12450. KLMA_20505_Post_translation_PSTA_sec_SEC61SEC63C_complex
   KLMA 20505 translocate 2 -> KLMA 20505 translocate 3  (cytoplasm)

12451. KLMA_20544_Post_translation_PSTA_sec_RAC_complex
   KLMA 20544 peptide -> KLMA 20544 translocate 1  (cytoplasm)

12452. KLMA_20544_Post_translation_PSTA_sec_Ssa1_Ydj1_Snl1_complex
   ATP + H2O + KLMA 20544 translocate 1 -> H+ + ADP + phosphate + KLMA 20544 translocate 2  (cytoplasm)

12453. KLMA_20544_Post_translation_PSTA_sec_SEC61SEC63C_complex
   KLMA 20544 translocate 2 -> KLMA 20544 translocate 3  (cytoplasm)

12454. KLMA_20551 signal peptide recognition
   KLMA 20551 peptide -> KLMA 20551 translocate 1  (cytoplasm)

12455. KLMA_20551 signal peptide recognition
   KLMA 20551 translocate 1 -> KLMA 20551 translocate 2  (cytoplasm)

12456. Biding of KLMA_20551-SRPC-SRC to the translocator SEC61C SRCPC and SRC dissociation
   2 H2O + 2 GTP + KLMA 20551 translocate 2 -> H+ + 2 phosphate + 2 GDP + KLMA 20551 translocate 3  (cytoplasm)

12457. Biding of KLMA_20551-SRPC-SRC to the translocator SEC61C alternative SRCPC and SRC dissociation
   2 H2O + 2 GTP + KLMA 20551 translocate 2 -> H+ + 2 phosphate + 2 GDP + KLMA 20551 translocate 3  (cytoplasm)

12458. KLMA_20552 folding into c
   KLMA 20552 peptide -> KLMA 20552 folding  (cytoplasm)

12459. KLMA_20552 Misfolding
   KLMA 20552 folding -> KLMA 20552 misfolding  (cytoplasm)

12460. KLMA_20552 Misfolding
   KLMA 20552 misfolding -> KLMA 20552 subunit  (cytoplasm)

12461. r_KLMA_20552_subunit_degradation
   543 ATP + 543 H2O + KLMA 20552 subunit -> 543 H+ + 543 ADP + 543 phosphate + 27 L-glycine + 21 L-serine + 40 L-glutamate + 13 L-glutamine + 37 L-aspartate + 29 L-alanine + 17 L-asparagine + 15 L-arginine + 23 L-threonine + 6 L-cysteine + 5 L-tryptophan + 11 L-methionine + 39 L-leucine + 31 L-valine + 18 L-isoleucine + 21 L-lysine + 17 L-proline + 10 L-histidine + 17 L-phenylalanine + 22 L-tyrosine  (cytoplasm)

12462. KLMA_20566 folding into c
   KLMA 20566 peptide -> KLMA 20566 folding  (cytoplasm)

12463. KLMA_20566 Misfolding
   KLMA 20566 folding -> KLMA 20566 misfolding  (cytoplasm)

12464. KLMA_20566 Misfolding
   KLMA 20566 misfolding -> KLMA 20566 subunit  (cytoplasm)

12465. r_KLMA_20566_subunit_degradation
   405 ATP + 405 H2O + KLMA 20566 subunit -> 405 H+ + 405 ADP + 405 phosphate + 21 L-glycine + 23 L-serine + 19 L-glutamate + 9 L-glutamine + 23 L-aspartate + 12 L-alanine + 19 L-asparagine + 16 L-arginine + 13 L-threonine + 8 L-cysteine + 7 L-tryptophan + 10 L-methionine + 26 L-leucine + 23 L-valine + 26 L-isoleucine + 19 L-lysine + 9 L-proline + 7 L-histidine + 10 L-phenylalanine + 13 L-tyrosine  (cytoplasm)

12466. KLMA_20580_Post_translation_PSTA_sec_RAC_complex
   KLMA 20580 peptide -> KLMA 20580 translocate 1  (cytoplasm)

12467. KLMA_20580_Post_translation_PSTA_sec_Ssa1_Ydj1_Snl1_complex
   ATP + H2O + KLMA 20580 translocate 1 -> H+ + ADP + phosphate + KLMA 20580 translocate 2  (cytoplasm)

12468. KLMA_20580_Post_translation_PSTA_sec_SEC61SEC63C_complex
   KLMA 20580 translocate 2 -> KLMA 20580 translocate 3  (cytoplasm)

12469. KLMA_20586_Post_translation_PSTA_sec_RAC_complex
   KLMA 20586 peptide -> KLMA 20586 translocate 1  (cytoplasm)

12470. KLMA_20586_Post_translation_PSTA_sec_Ssa1_Ydj1_Snl1_complex
   ATP + H2O + KLMA 20586 translocate 1 -> H+ + ADP + phosphate + KLMA 20586 translocate 2  (cytoplasm)

12471. KLMA_20586_Post_translation_PSTA_sec_SEC61SEC63C_complex
   KLMA 20586 translocate 2 -> KLMA 20586 translocate 3  (cytoplasm)

12472. KLMA_20587_Post_translation_PSTA_sec_RAC_complex
   KLMA 20587 peptide -> KLMA 20587 translocate 1  (cytoplasm)

12473. KLMA_20587_Post_translation_PSTA_sec_Ssa1_Ydj1_Snl1_complex
   ATP + H2O + KLMA 20587 translocate 1 -> H+ + ADP + phosphate + KLMA 20587 translocate 2  (cytoplasm)

12474. KLMA_20587_Post_translation_PSTA_sec_SEC61SEC63C_complex
   KLMA 20587 translocate 2 -> KLMA 20587 translocate 3  (cytoplasm)

12475. KLMA_20592_Post_translation_PSTA_sec_RAC_complex
   KLMA 20592 peptide -> KLMA 20592 translocate 1  (cytoplasm)

12476. KLMA_20592_Post_translation_PSTA_sec_Ssa1_Ydj1_Snl1_complex
   ATP + H2O + KLMA 20592 translocate 1 -> H+ + ADP + phosphate + KLMA 20592 translocate 2  (cytoplasm)

12477. KLMA_20592_Post_translation_PSTA_sec_SEC61SEC63C_complex
   KLMA 20592 translocate 2 -> KLMA 20592 translocate 3  (cytoplasm)

12478. KLMA_20597 folding into c
   KLMA 20597 peptide -> KLMA 20597 folding  (cytoplasm)

12479. KLMA_20597 Misfolding
   KLMA 20597 folding -> KLMA 20597 misfolding  (cytoplasm)

12480. KLMA_20597 Misfolding
   KLMA 20597 misfolding -> KLMA 20597 subunit  (cytoplasm)

12481. r_KLMA_20597_subunit_degradation
   819 ATP + 819 H2O + KLMA 20597 subunit -> 819 H+ + 819 ADP + 819 phosphate + 37 L-glycine + 46 L-serine + 46 L-glutamate + 12 L-glutamine + 39 L-aspartate + 41 L-alanine + 39 L-asparagine + 19 L-arginine + 29 L-threonine + 7 L-cysteine + 5 L-tryptophan + 19 L-methionine + 50 L-leucine + 52 L-valine + 41 L-isoleucine + 48 L-lysine + 30 L-proline + 13 L-histidine + 31 L-phenylalanine + 27 L-tyrosine  (cytoplasm)

12482. KLMA_20598 folding into c
   KLMA 20598 peptide -> KLMA 20598 folding  (cytoplasm)

12483. KLMA_20598 Misfolding
   KLMA 20598 folding -> KLMA 20598 misfolding  (cytoplasm)

12484. KLMA_20598 Misfolding
   KLMA 20598 misfolding -> KLMA 20598 subunit  (cytoplasm)

12485. r_KLMA_20598_subunit_degradation
   739 ATP + 739 H2O + KLMA 20598 subunit -> 739 H+ + 739 ADP + 739 phosphate + 35 L-glycine + 45 L-serine + 40 L-glutamate + 17 L-glutamine + 24 L-aspartate + 49 L-alanine + 30 L-asparagine + 20 L-arginine + 25 L-threonine + 8 L-cysteine + L-tryptophan + 19 L-methionine + 45 L-leucine + 47 L-valine + 45 L-isoleucine + 40 L-lysine + 31 L-proline + 14 L-histidine + 17 L-phenylalanine + 18 L-tyrosine  (cytoplasm)

12486. KLMA_20600 signal peptide recognition
   KLMA 20600 peptide -> KLMA 20600 translocate 1  (cytoplasm)

12487. KLMA_20600 signal peptide recognition
   KLMA 20600 translocate 1 -> KLMA 20600 translocate 2  (cytoplasm)

12488. Biding of KLMA_20600-SRPC-SRC to the translocator SEC61C SRCPC and SRC dissociation
   2 H2O + 2 GTP + KLMA 20600 translocate 2 -> H+ + 2 phosphate + 2 GDP + KLMA 20600 translocate 3  (cytoplasm)

12489. Biding of KLMA_20600-SRPC-SRC to the translocator SEC61C alternative SRCPC and SRC dissociation
   2 H2O + 2 GTP + KLMA 20600 translocate 2 -> H+ + 2 phosphate + 2 GDP + KLMA 20600 translocate 3  (cytoplasm)

12490. KLMA_20604 folding into c
   KLMA 20604 peptide -> KLMA 20604 folding  (cytoplasm)

12491. KLMA_20604 Misfolding
   KLMA 20604 folding -> KLMA 20604 misfolding  (cytoplasm)

12492. KLMA_20604 Misfolding
   KLMA 20604 misfolding -> KLMA 20604 subunit  (cytoplasm)

12493. r_KLMA_20604_subunit_degradation
   313 ATP + 313 H2O + KLMA 20604 subunit -> 313 H+ + 313 ADP + 313 phosphate + 14 L-glycine + 14 L-serine + 21 L-glutamate + 8 L-glutamine + 12 L-aspartate + 19 L-alanine + 14 L-asparagine + 6 L-arginine + 7 L-threonine + 2 L-cysteine + 4 L-tryptophan + 6 L-methionine + 22 L-leucine + 19 L-valine + 9 L-isoleucine + 23 L-lysine + 9 L-proline + 6 L-histidine + 17 L-phenylalanine + 10 L-tyrosine  (cytoplasm)

12494. KLMA_20612 signal peptide recognition
   KLMA 20612 peptide -> KLMA 20612 translocate 1  (cytoplasm)

12495. KLMA_20612 signal peptide recognition
   KLMA 20612 translocate 1 -> KLMA 20612 translocate 2  (cytoplasm)

12496. Biding of KLMA_20612-SRPC-SRC to the translocator SEC61C SRCPC and SRC dissociation
   2 H2O + 2 GTP + KLMA 20612 translocate 2 -> H+ + 2 phosphate + 2 GDP + KLMA 20612 translocate 3  (cytoplasm)

12497. Biding of KLMA_20612-SRPC-SRC to the translocator SEC61C alternative SRCPC and SRC dissociation
   2 H2O + 2 GTP + KLMA 20612 translocate 2 -> H+ + 2 phosphate + 2 GDP + KLMA 20612 translocate 3  (cytoplasm)

12498. KLMA_20619 folding into c
   KLMA 20619 peptide -> KLMA 20619 folding  (cytoplasm)

12499. KLMA_20619 Misfolding
   KLMA 20619 folding -> KLMA 20619 misfolding  (cytoplasm)

12500. KLMA_20619 Misfolding
   KLMA 20619 misfolding -> KLMA 20619 subunit  (cytoplasm)

12501. r_KLMA_20619_subunit_degradation
   400 ATP + 400 H2O + KLMA 20619 subunit -> 400 H+ + 400 ADP + 400 phosphate + 24 L-glycine + 17 L-serine + 21 L-glutamate + 9 L-glutamine + 15 L-aspartate + 16 L-alanine + 17 L-asparagine + 13 L-arginine + 22 L-threonine + L-cysteine + 7 L-tryptophan + 5 L-methionine + 29 L-leucine + 21 L-valine + 22 L-isoleucine + 21 L-lysine + 22 L-proline + 5 L-histidine + 10 L-phenylalanine + 12 L-tyrosine  (cytoplasm)

12502. KLMA_20626 signal peptide recognition
   KLMA 20626 peptide -> KLMA 20626 translocate 1  (cytoplasm)

12503. KLMA_20626 signal peptide recognition
   KLMA 20626 translocate 1 -> KLMA 20626 translocate 2  (cytoplasm)

12504. Biding of KLMA_20626-SRPC-SRC to the translocator SEC61C SRCPC and SRC dissociation
   2 H2O + 2 GTP + KLMA 20626 translocate 2 -> H+ + 2 phosphate + 2 GDP + KLMA 20626 translocate 3  (cytoplasm)

12505. Biding of KLMA_20626-SRPC-SRC to the translocator SEC61C alternative SRCPC and SRC dissociation
   2 H2O + 2 GTP + KLMA 20626 translocate 2 -> H+ + 2 phosphate + 2 GDP + KLMA 20626 translocate 3  (cytoplasm)

12506. KLMA_20629 folding into c
   KLMA 20629 peptide -> KLMA 20629 folding  (cytoplasm)

12507. KLMA_20629 Misfolding
   KLMA 20629 folding -> KLMA 20629 misfolding  (cytoplasm)

12508. KLMA_20629 Misfolding
   KLMA 20629 misfolding -> KLMA 20629 subunit  (cytoplasm)

12509. r_KLMA_20629_subunit_degradation
   214 ATP + 214 H2O + KLMA 20629 subunit -> 214 H+ + 214 ADP + 214 phosphate + 16 L-glycine + 9 L-serine + 12 L-glutamate + 6 L-glutamine + 9 L-aspartate + 14 L-alanine + 6 L-asparagine + 5 L-arginine + 7 L-threonine + L-cysteine + 2 L-tryptophan + 6 L-methionine + 15 L-leucine + 13 L-valine + 14 L-isoleucine + 12 L-lysine + 6 L-proline + 5 L-histidine + 5 L-phenylalanine + 3 L-tyrosine  (cytoplasm)

12510. KLMA_20637 folding into c
   KLMA 20637 peptide -> KLMA 20637 folding  (cytoplasm)

12511. KLMA_20637 Misfolding
   KLMA 20637 folding -> KLMA 20637 misfolding  (cytoplasm)

12512. KLMA_20637 Misfolding
   KLMA 20637 misfolding -> KLMA 20637 subunit  (cytoplasm)

12513. r_KLMA_20637_subunit_degradation
   422 ATP + 422 H2O + KLMA 20637 subunit -> 422 H+ + 422 ADP + 422 phosphate + 28 L-glycine + 32 L-serine + 21 L-glutamate + 6 L-glutamine + 17 L-aspartate + 19 L-alanine + 10 L-asparagine + 8 L-arginine + 20 L-threonine + 11 L-cysteine + 2 L-tryptophan + 7 L-methionine + 34 L-leucine + 24 L-valine + 22 L-isoleucine + 24 L-lysine + 12 L-proline + 9 L-histidine + 7 L-phenylalanine + 13 L-tyrosine  (cytoplasm)

12514. KLMA_20638_Post_translation_PSTA_sec_RAC_complex
   KLMA 20638 peptide -> KLMA 20638 translocate 1  (cytoplasm)

12515. KLMA_20638_Post_translation_PSTA_sec_Ssa1_Ydj1_Snl1_complex
   ATP + H2O + KLMA 20638 translocate 1 -> H+ + ADP + phosphate + KLMA 20638 translocate 2  (cytoplasm)

12516. KLMA_20638_Post_translation_PSTA_sec_SEC61SEC63C_complex
   KLMA 20638 translocate 2 -> KLMA 20638 translocate 3  (cytoplasm)

12517. KLMA_20643 folding into c
   KLMA 20643 peptide -> KLMA 20643 folding  (cytoplasm)

12518. KLMA_20643 Misfolding
   KLMA 20643 folding -> KLMA 20643 misfolding  (cytoplasm)

12519. KLMA_20643 Misfolding
   KLMA 20643 misfolding -> KLMA 20643 subunit  (cytoplasm)